# Nitrogen cycle - Thermaerobacter marianensis
KEGG pathway tmr01310
Organism: Thermaerobacter marianensis (Prokaryotes > Bacteria > Clostridia > Thermaerobacter)
Derived from the reference map by orthology, which does not show that the pathway is active here.
Class: Pathway map

Reactions:
* Nitrite => Nitric oxide. Nitric oxide + H2O + Ferricytochrome c <=> Nitrite + Ferrocytochrome c + H+ (R00783, EC 1.7.2.1). Catalysed by nitrite reductase (NO-forming): Tmar_1506.
* Nitrite => Nitric oxide. Nitric oxide + H2O + Oxidized azurin <=> Nitrite + Reduced azurin + H+ (R00785, EC 1.7.2.1). Catalysed by nitrite reductase (NO-forming): Tmar_1506.
